84112.3 (emmamglass/PATHGENN): genome-scale metabolic model of Eggerthella lenta
File 84112.3.sbml in the GitHub repository emmamglass/PATHGENN.

The model has 1015 reactions, 1100 metabolites and 939 genes. Metabolites by compartment: cytosol 1051, extracellular 49.
The model file names no subsystems; reactions are grouped by the subsystem or pathway that their identifiers have in BiGG, VMH, KEGG or MetaCyc, so a group may be only a fragment of its pathway.

Subsystems (reactions, genes):
- Reactions with no subsystem: 96, 130
- Purine metabolism: 76, 106
- Exchange and demand reactions: 50, 0
- Pyrimidine metabolism: 46, 44
- Transport: 39, 0
- Fatty acid biosynthesis: 32, 21
- Arginine and proline metabolism: 28, 42
- Glycolysis / Gluconeogenesis: 22, 38
- Ubiquinone and other terpenoid-quinone biosynthesis: 22, 21
- Phenylalanine metabolism: 20, 37
- Amino sugar and nucleotide sugar metabolism: 20, 23
- Glycine, serine and threonine metabolism: 20, 24
- Metabolism of xenobiotics by cytochrome P450: 20, 2
- Porphyrin and chlorophyll metabolism: 19, 25
- Phenylalanine, tyrosine and tryptophan biosynthesis: 18, 17
- Nicotinate and nicotinamide metabolism: 18, 19
- Cysteine and methionine metabolism: 17, 21
- Pentose phosphate pathway: 17, 18
- Valine, leucine and isoleucine biosynthesis: 17, 12
- Valine, leucine and isoleucine degradation: 14, 11
- Histidine metabolism: 14, 16
- Pantothenate and CoA biosynthesis: 14, 13
- Alanine, aspartate and glutamate metabolism: 13, 26
- Terpenoid backbone biosynthesis: 13, 11
- Glycerophospholipid metabolism: 12, 14
- Pyruvate metabolism: 11, 16
- Vitamin B6 metabolism: 11, 6
- Lysine biosynthesis: 11, 20
- Folate biosynthesis: 11, 12
- One carbon pool by folate: 10, 12
- Tryptophan metabolism: 10, 9
- Citrate cycle (TCA cycle): 9, 55
- Thiamine metabolism: 9, 11
- Glycerolipid metabolism: 9, 13
- Peptidoglycan biosynthesis: 8, 10
- Methane metabolism: 8, 19
- Fatty Acid Degradation: 7, 10
- Drug metabolism - other enzymes: 7, 10
- Sulfur metabolism: 7, 47
- Fructose and mannose metabolism: 7, 8
- Butanoate metabolism: 7, 6
- Glutathione metabolism: 6, 5
- Selenocompound metabolism: 6, 16
- Streptomycin biosynthesis: 6, 6
- Glyoxylate and dicarboxylate metabolism: 6, 19
- Propanoate metabolism: 6, 12
- Glucosinolate biosynthesis: 6, 1
- Fatty acid elongation: 6, 1
- beta-Alanine metabolism: 5, 9
- Limonene and pinene degradation: 5, 8
- Riboflavin metabolism: 5, 6
- Nitrogen metabolism: 5, 15
- Chloroalkane and chloroalkene degradation: 5, 7
- Pentose and glucuronate interconversions: 5, 6
- Tyrosine metabolism: 5, 3
- Taurine and hypotaurine metabolism: 4, 3
- Biotin metabolism: 4, 5
- D-Glutamine and D-glutamate metabolism: 4, 4
- Lipopolysaccharide biosynthesis: 4, 4
- Drug metabolism - cytochrome P450: 4, 2
- Monoterpenoid biosynthesis: 4, 1
- Starch and sucrose metabolism: 4, 3
- Benzoate degradation: 3, 7
- fatty acid beta-oxidation II (peroxisome): 3, 5
- Aminobenzoate degradation: 3, 6
- Galactose metabolism: 3, 5
- D-Alanine metabolism: 3, 9
- Carotenoid biosynthesis: 3, 1
- Phosphonate and phosphinate metabolism: 3, 3
- phytyl diphosphate biosynthesis: 3, 2
- Nitrotoluene degradation: 3, 1
- Primary bile acid biosynthesis: 3, 1
- Caprolactam degradation: 2, 5
- molybdenum cofactor biosynthesis: 2, 9
- Carbon fixation in photosynthetic organisms: 2, 4
- Butirosin and neomycin biosynthesis: 2, 6
- Ascorbate and aldarate metabolism: 2, 4
- Naphthalene degradation: 2, 1
- Aminoacyl-tRNA biosynthesis: 2, 3
- Arachidonic acid metabolism: 2, 1
- NAD de novo biosynthesis II (from tryptophan): 2, 0
- Biosynthesis of unsaturated fatty acids: 1, 7
- S-methyl-5'-thioadenosine degradation III: 1, 7
- cyanate degradation: 1, 2
- enterobacterial common antigen biosynthesis: 1, 2
- Inositol phosphate metabolism: 1, 1
- glycerol degradation V: 1, 2
- Biosynthesis of ansamycins: 1, 2
- Styrene degradation: 1, 4
- beta-alanine biosynthesis II: 1, 4
- N-Glycan biosynthesis: 1, 4
- Sphingolipid metabolism: 1, 1
- Steroid hormone biosynthesis: 1, 1
- Retinol metabolism: 1, 1
- Geraniol degradation: 1, 1
- unsaturated, even numbered fatty acid beta-oxidation: 1, 1
- Polyketide sugar unit biosynthesis: 1, 1
- Glycosphingolipid biosynthesis - ganglio series: 1, 2
- Ether lipid metabolism: 1, 1
- Chlorocyclohexane and chlorobenzene degradation: 1, 1
- citrate lyase activation: 1, 1
- Tropane, piperidine and pyridine alkaloid biosynthesis: 1, 3
- Synthesis and degradation of ketone bodies: 1, 1
- superpathway of seleno-compound metabolism: 1, 1
- dTDP-3-acetamido-alpha-D-fucose biosynthesis: 1, 1
- Bisphenol degradation: 1, 0
- mevalonate pathway II (archaea): 1, 0
- L-methionine biosynthesis IV (archaea): 1, 0
- iron reduction and absorption: 1, 0
- L-lysine degradation VI: 1, 0
- 9-decynoate biosynthesis: 1, 0
- nitrate reduction I (denitrification): 1, 0
- rubber biosynthesis: 1, 0
- poly(ribitol phosphate) wall teichoic acid biosynthesis I (B. subtilis): 1, 0
- L-lysine biosynthesis I: 1, 0
- superpathway of aromatic compound degradation via 3-oxoadipate: 1, 0
- 4-aminophenol degradation: 1, 0
- L-leucine degradation I: 1, 0
- L-lysine degradation XI (mammalian): 1, 0
- superpathway of fatty acid biosynthesis initiation (E. coli): 1, 0
- 1,3-propanediol biosynthesis (engineered): 1, 0
- nitrogen fixation II (flavodoxin): 1, 0
- nitrogen fixation I (ferredoxin): 1, 0
- nitrite-dependent anaerobic methane oxidation: 1, 0

Biomass reaction Biomass Reaction: 0.4 Protein biosynthesis + 0.15 RNA transcription + 0.05 DNA replication + 0.05 Lipid + 0.2 Cell Wall polymer + 0.2 Cofactor Pool + 20 H2O + 20 ATP => Biomass + 20 ADP + 20 Phosphate